Nicotinate and nicotinamide metabolism - Haemophilus influenzae Hi375
KEGG pathway hih00760
Organism: Haemophilus influenzae Hi375 (Prokaryotes > Bacteria > other Gammaproteobacteria > Haemophilus)
Derived from the reference map by orthology, which does not show that the pathway is active here.
Class: Metabolism > Metabolism of cofactors and vitamins

Reactions
Nicotinate D-ribonucleotide <=> Deamino-NAD+. ATP + Nicotinate D-ribonucleotide <=> Diphosphate + Deamino-NAD+ (R03005, EC 2.7.7.1). Catalysed by HTH-type transcriptional regulator, transcriptional repressor of NAD biosynthesis genes: NF38_01130.
Nicotinate D-ribonucleotide => Nicotinate D-ribonucleoside. Nicotinate D-ribonucleotide + H2O <=> Nicotinate D-ribonucleoside + Orthophosphate (R03346, EC 3.1.3.5). Catalysed by 5'-nucleotidase: NF38_07345; 5'/3'-nucleotidase: NF38_01635; 5'-nucleotidase / UDP-sugar diphosphatase: NF38_04395.
Nicotinate D-ribonucleoside <=> Nicotinate. Nicotinate D-ribonucleoside + Orthophosphate <=> Nicotinate + alpha-D-Ribose 1-phosphate + H+ (R02295, EC 2.4.2.1). Catalysed by purine-nucleoside phosphorylase: deoD (NF38_02485).
Deamino-NAD+ => Nicotinate D-ribonucleotide. Deamino-NAD+ + H2O <=> AMP + Nicotinate D-ribonucleotide (R03004, EC 3.6.1.22, 3.6.1.9). Catalysed by NAD+ diphosphatase: NF38_02910; nucleoside triphosphate diphosphatase: NF38_02760.
NAD+ => Nicotinamide D-ribonucleotide. NAD+ + H2O <=> AMP + Nicotinamide D-ribonucleotide (R00103, EC 3.6.1.22, 3.6.1.9). Catalysed by NAD+ diphosphatase: NF38_02910; nucleoside triphosphate diphosphatase: NF38_02760.
Nicotinamide D-ribonucleotide <=> NAD+. ATP + Nicotinamide D-ribonucleotide <=> Diphosphate + NAD+ (R00137, EC 2.7.7.1). Catalysed by HTH-type transcriptional regulator, transcriptional repressor of NAD biosynthesis genes: NF38_01130.
NAD+ => NADP+. ATP + NAD+ <=> ADP + NADP+ (R00104, EC 2.7.1.23). Catalysed by NAD+ kinase: ppnK (NF38_05120).
NAD+ => Nicotinamide. NAD+ + Histone N6-acetyl-L-lysine + H2O <=> Nicotinamide + Histone-L-lysine + O-Acetyl-ADP-ribose + H+ (R10633, EC 2.3.1.286). Catalysed by NAD-dependent protein deacetylase/lipoamidase: NF38_07340.
NAD+ => Nicotinamide. NAD+ + Protein N6-acetyl-L-lysine + H2O <=> Nicotinamide + Protein lysine + O-Acetyl-ADP-ribose + H+ (R10634, EC 2.3.1.286). Catalysed by NAD-dependent protein deacetylase/lipoamidase: NF38_07340.
NAD+ <=> NADP+. NADPH + NAD+ + H+ <=> NADP+ + NADH + H+ (R13176, EC 7.1.1.1). Catalysed by proton-translocating NAD(P)+ transhydrogenase subunit alpha: pntA (NF38_06615); proton-translocating NAD(P)+ transhydrogenase subunit beta: pntB (NF38_06620).
Nicotinamide D-ribonucleotide => Nicotinamide-beta-riboside. Nicotinamide D-ribonucleotide + H2O <=> Nicotinamide-beta-riboside + Orthophosphate (R02323, EC 3.1.3.5). Catalysed by 5'-nucleotidase: NF38_07345; 5'/3'-nucleotidase: NF38_01635; 5'-nucleotidase / UDP-sugar diphosphatase: NF38_04395.
Nicotinamide-beta-riboside <=> Nicotinamide. Nicotinamide-beta-riboside + Orthophosphate <=> Nicotinamide + alpha-D-Ribose 1-phosphate (R02294, EC 2.4.2.1). Catalysed by purine-nucleoside phosphorylase: deoD.
Nicotinamide-beta-riboside => Nicotinamide D-ribonucleotide. ATP + Nicotinamide-beta-riboside <=> ADP + Nicotinamide D-ribonucleotide (R02324, EC 2.7.1.22). Catalysed by HTH-type transcriptional regulator, transcriptional repressor of NAD biosynthesis genes: NF38_01130.
